One subsystem of Shigella flexneri 2a str. 2457T (ModelSEED/ProjectNotebooks), a genome-scale metabolic model of Shigella flexneri 2a str. 2457T: 18 reactions and 18 genes.
The model file names no subsystems; reactions are grouped by the subsystem or pathway that their identifiers have in BiGG, VMH, KEGG or MetaCyc, so a group may be only a fragment of its pathway.

1. 2-Dehydro-3-deoxy-D-octonate-8-phosphate, EC 2.5.1.55, 4.1.2.16
   D-Arabinose5-phosphate + Phosphoenolpyruvate + H2O → 3-Deoxy-D-manno-octulosonate8-phosphate + Phosphate + H+  (cytosol)
   Genes: peg_1168

2. 3-Deoxy-D-manno-octulosonate-8-phosphate 8-phosphohydrolase, EC 3.1.3.45
   3-Deoxy-D-manno-octulosonate8-phosphate + H2O → Phosphate + H+ + KDO  (cytosol)
   Genes: peg_2965

3. CTP:3-deoxy-D-manno-octulosonate cytidylyltransferase, EC 2.7.7.38
   CTP + KDO → PPi + CMP-KDO  (cytosol)
   Genes: peg_881

4. 3-deoxy-D-manno-octulosonic acid transferase, EC 2.4.99.12
   CMP-KDO + Lipid IV(A) ⇌ CMP + KDO-lipid IV(A)  (cytosol)
   Genes: peg_3520

5. 3-deoxy-D-manno-octulosonic acid transferase, EC 2.4.99.13
   CMP-KDO + KDO-lipid IV(A) ⇌ kdo2-lipid iva + CMP  (cytosol)
   Genes: peg_3520

6. Endotoxin Synthesis (lauroyl transferase), EC 2.3.1.-, 2.3.1.241
   Dodecanoyl-ACP + kdo2-lipid iva → Lauroyl-KDO2-lipid IV(A) + ACP  (cytosol)
   Genes: peg_2213

7. Endotoxin Synthesis (myristoyl transferase), EC 2.3.1.-
   Lauroyl-KDO2-lipid IV(A) + Myristoyl-ACP → ACP + kdo2-lipid a  (cytosol)
   Genes: peg_1021 or peg_1695

8. (R)-3-Hydroxytetradecanoly-[acyl-carrier-protein]:UDP-N-acetyl-, EC 2.3.1.129
   UDP-N-acetylglucosamine + HMA → ACP + UDP-3-O-(beta-hydroxymyristoyl)-N-acetylglucosamine  (cytosol)
   Genes: peg_167

9. UDP-3-O-acetylglucosamine deacetylase, EC 3.5.1.108
   H2O + UDP-3-O-(beta-hydroxymyristoyl)-N-acetylglucosamine ⇌ Acetate + UDP-3-O-(beta-hydroxymyristoyl)-D-glucosamine  (cytosol)
   Genes: peg_92

10. UDP-3-O-(3-hydroxymyristoyl)glucosamine acyltransferase, EC 2.3.1.191
   UDP-3-O-(beta-hydroxymyristoyl)-D-glucosamine + HMA → ACP + H+ + UDP-2,3-bis(3-hydroxytetradecanoyl)glucosamine  (cytosol)
   Genes: peg_165

11. UDP-2,3-bis(3-hydroxytetradecanoyl)glucosamine diphosphatase, EC 3.6.1.54
   UDP-2,3-bis(3-hydroxytetradecanoyl)glucosamine + H2O → UMP + Lipid X  (cytosol)
   Genes: peg_437

12. UDP-2,3-bis(3-hydroxytetradecanoyl)-beta-D-glucosamine:2,3-bis-(3-, EC 2.4.1.182
   UDP-2,3-bis(3-hydroxytetradecanoyl)glucosamine + Lipid X ⇌ Lipid A disaccharide + UDP  (cytosol)
   Genes: peg_168

13. ATP:2,3,2',3'-tetrakis(3-hydroxytetradecanoyl)-D-glucosaminyl-beta-, EC 2.7.1.130
   Lipid A disaccharide + ATP ⇌ Lipid IV(A) + ADP  (cytosol)
   Genes: peg_878

14. sedoheptulose 7-phosphate isomerase, EC 5.3.1.28
   Sedoheptulose7-phosphate ⇌ D-Glycero-D-manno-heptose7-phosphate  (cytosol)
   Genes: peg_2918 or peg_270

15. D-glycero-D-manno-heptose 7-phosphate kinase, EC 2.7.1.167
   ATP + D-Glycero-D-manno-heptose7-phosphate ⇌ D-Glycero-D-manno-heptose1-7-bisphosphate + ADP  (cytosol)
   Genes: peg_2829

16. D-glycero-D-manno-heptose 1,7-bisphosphate phosphatase, EC 3.1.3.82
   D-Glycero-D-manno-heptose1-7-bisphosphate + H2O → Phosphate + D-Glycero-D-manno-heptose1-phosphate + H+  (cytosol)
   Genes: peg_186

17. D-glycero-D-manno-hepose 1-phosphate adenyltransferase, EC 2.7.7.70
   D-Glycero-D-manno-heptose1-phosphate + ATP ⇌ PPi + ADP-D-glycero-D-manno-heptose  (cytosol)
   Genes: peg_2829

18. ADP-D-glycero-D-manno-heptose 6-epimerase, EC 5.1.3.20
   ADP-D-glycero-D-manno-heptose ⇌ ADP-L-glycero-D-manno-heptose  (cytosol)
   Genes: peg_3533

Genes: peg_3520, peg_878, peg_1168, peg_165, peg_167, peg_2829, peg_186, peg_2918, peg_270, peg_2965, peg_881, peg_3533, peg_92, peg_437, peg_168, peg_1021, peg_1695, peg_2213

Subsystem: Lipopolysaccharide biosynthesis